Methionine and cysteine metabolism in Terrisporobacter nov ERR2221319
Subsystem of AGORA2 Terrisporobacter nov ERR2221319, a genome-scale metabolic model of Terrisporobacter nov ERR2221319, version 2.01. It holds 14 reactions and 19 genes.

- S-Adenosyl-L-homocysteine + H2O <=> Adenosine + L-homocysteine in the cytosol. Adenosylhomocysteinase (EC 3.3.1.1), encoded by ERR2221319.contigs.RAST.CDS.1107.
- O-Acetyl-L-homoserine + Reduced thioredoxin + thiosulfate(2-) <=> Acetate + H+ + L-homocysteine + Sulfite + Oxidized thioredoxin in the cytosol. O-Acetyl-L-homoserine acetate-lyase (EC 2.5.1.49), encoded by ERR2221319.contigs.RAST.CDS.2230 or ERR2221319.contigs.RAST.CDS.623.
- O-Acetyl-L-serine + Reduced thioredoxin + thiosulfate(2-) <=> Acetate + L-cysteine + H+ + Sulfite + Oxidized thioredoxin in the cytosol. cysteine synthase (Thiosulfate) (EC 2.5.1.47), encoded by ERR2221319.contigs.RAST.CDS.1778.
- L-Methionine Sulfoxide + Reduced thioredoxin <=> H2O + L-methionine + Oxidized thioredoxin in the cytosol. L-methionine-S-oxide reductase, reversible (EC 1.8.4.13, 1.8.4.14), encoded by ERR2221319.contigs.RAST.CDS.2717 or ERR2221319.contigs.RAST.CDS.1556.
- ATP + H2O + L-methionine => S-Adenosyl-L-methionine + phosphate + Diphosphate in the cytosol. Methionine Adenosyltransferase (EC 2.5.1.6), encoded by ERR2221319.contigs.RAST.CDS.97 or ERR2221319.contigs.RAST.CDS.972 or ERR2221319.contigs.RAST.CDS.334.
- 5-Methyltetrahydrofolate + L-homocysteine <=> H+ + L-methionine + 5,6,7,8-Tetrahydrofolate in the cytosol. 5-MethyltetrahydrofolateL-homocysteine S-methyltransferase (EC 2.1.1.13), encoded by (ERR2221319.contigs.RAST.CDS.1905 or ERR2221319.contigs.RAST.CDS.1906 or ERR2221319.contigs.RAST.CDS.391) or ERR2221319.contigs.RAST.CDS.390.
- S-Adenosyl-L-homocysteine + H2O <=> Adenine + S-Ribosyl-L-homocysteine in the cytosol. S-adenosylhomocysteine nucleosidase reversible (EC 3.2.2.9), encoded by ERR2221319.contigs.RAST.CDS.2187 and ERR2221319.contigs.RAST.CDS.2187.
- S-Ribosyl-L-homocysteine => 4,5-dihydroxy-2,3-pentanedione + L-homocysteine in the cytosol. S-ribosylhomocysteine cleavage enzyme (EC 4.4.1.21), encoded by ERR2221319.contigs.RAST.CDS.389.
- O-Acetyl-L-homoserine + Hydrogen sulfide => Acetate + H+ + L-homocysteine in the cytosol. O-acetylhomoserine (thiol)-lyase (EC 2.5.1.49), encoded by ERR2221319.contigs.RAST.CDS.623 or ERR2221319.contigs.RAST.CDS.2230.
- L-homoserine + Succinyl-CoA => CoA + O-Succinyl-L-homoserine in the cytosol. homoserine O-succinyltransferase (EC 2.3.1.46), encoded by ERR2221319.contigs.RAST.CDS.2243.
- Hydrogen sulfide + O-Succinyl-L-homoserine => H+ + L-homocysteine + Succinate in the cytosol. O-succinylhomoserine lyase (H2S), irreversible (EC 4.2.99.9), encoded by ERR2221319.contigs.RAST.CDS.2230 or ERR2221319.contigs.RAST.CDS.623.
- Acetyl-CoA + L-serine => O-Acetyl-L-serine + CoA in the cytosol. Serine acetyltransferase (EC 2.3.1.30), encoded by ERR2221319.contigs.RAST.CDS.1777 or ERR2221319.contigs.RAST.CDS.654.
- O-Acetyl-L-serine + Hydrogen sulfide => Acetate + L-cysteine + H+ in the cytosol. cysteine synthase (EC 2.5.1.47), encoded by ERR2221319.contigs.RAST.CDS.1778.
- L-serine => Ammonium + Pyruvate in the cytosol. L-Serine Ammonia-Lyase Ec:4.3.1.17, encoded by ERR2221319.contigs.RAST.CDS.1526 and ERR2221319.contigs.RAST.CDS.1526.

Genes: ERR2221319.contigs.RAST.CDS.1107, ERR2221319.contigs.RAST.CDS.2187, ERR2221319.contigs.RAST.CDS.623, ERR2221319.contigs.RAST.CDS.2230, ERR2221319.contigs.RAST.CDS.1778, ERR2221319.contigs.RAST.CDS.2243, ERR2221319.contigs.RAST.CDS.97, ERR2221319.contigs.RAST.CDS.972, ERR2221319.contigs.RAST.CDS.334, ERR2221319.contigs.RAST.CDS.2717, ERR2221319.contigs.RAST.CDS.1556, ERR2221319.contigs.RAST.CDS.1905, ERR2221319.contigs.RAST.CDS.1906, ERR2221319.contigs.RAST.CDS.391, ERR2221319.contigs.RAST.CDS.390, ERR2221319.contigs.RAST.CDS.389, ERR2221319.contigs.RAST.CDS.1777, ERR2221319.contigs.RAST.CDS.654, ERR2221319.contigs.RAST.CDS.1526